# Mismatch repair - Nitratidesulfovibrio vulgaris RCH1
KEGG pathway dvg03430
Organism: Nitratidesulfovibrio vulgaris RCH1 (Prokaryotes > Bacteria > Thermodesulfobacteriota > Nitratidesulfovibrio)
Genes are placed on KEGG's reference pathway by orthology. The organism may not use every step.
Class: Genetic Information Processing > Replication and repair

DNA mismatch repair (MMR) is a highly conserved biological pathway that plays a key role in maintaining genomic stability. MMR corrects DNA mismatches generated during DNA replication, thereby preventing mutations from becoming permanent in dividing cells. MMR also suppresses homologous recombination and was recently shown to play a role in DNA damage signaling. Defects in MMR are associated with genome-wide instability, predisposition to certain types of cancer including HNPCC, resistance to certain chemotherapeutic agents, and abnormalities in meiosis and sterility in mammalian systems. The Escherichia coli MMR pathway has been extensively studied and is well characterized. In E. coli, the mismatch-activated MutS-MutL-ATP complex licenses MutH to incise the nearest unmethylated GATC sequence. UvrD and an exonuclease generate a gap. This gap is filled by pol III and DNA ligase. The GATC sites are then methylated by Dam. Several human MMR proteins have been identified based on their homology to E. coli MMR proteins. These include human homologs of MutS and MutL. Although E. coli MutS and MutL proteins are homodimers, human MutS and MutL homologs are heterodimers. The role of hemimethylated dGATC sites as a signal for strand discrimination is not conserved from E. coli to human. Human MMR is presumed to be nick-directed in vivo, and is thought to discriminate daughter and template strands using a strand-specific nick.

## Genes
- Deval_1642: DNA mismatch repair protein MutS [K03555]
- Deval_1511: Smr protein/MutS2 [K07456]
- Deval_0441: DNA mismatch repair protein MutL [K03572]
- Deval_0180: UvrD/REP helicase [K03657; EC 5.6.2.4]
- Deval_1241: exodeoxyribonuclease VII, large subunit [K03601; EC 3.1.11.6]
- Deval_1243: Exonuclease VII small subunit [K03602; EC 3.1.11.6]
- Deval_0834: single-stranded-DNA-specific exonuclease RecJ [K07462; EC 3.1.-.-]
- Deval_2068: single-strand binding protein [K03111]
- Deval_1248: DNA polymerase III, alpha subunit [K02337; EC 2.7.7.7]
- Deval_0034: DNA polymerase III, beta subunit [K02338; EC 2.7.7.7]
- Deval_2955: DNA polymerase III, subunits gamma and tau [K02343; EC 2.7.7.7]
- Deval_1102: DNA polymerase III delta [K02340; EC 2.7.7.7]
- Deval_2960: DNA polymerase III, delta prime subunit, putative [K02341; EC 2.7.7.7]
- Deval_0405: Exonuclease RNase T and DNA polymerase III [K02342; EC 2.7.7.7]
- Deval_1685: DNA ligase, NAD-dependent [K01972; EC 6.5.1.2]
